L-arginine biosynthesis II (acetyl cycle) in Bacteroides uniformis ATCC 8492
Subsystem of Generated by homology with MetaCyc database (JunGeng/Microbiota-D3), a genome-scale metabolic model of Bacteroides uniformis ATCC 8492. It holds 3 reactions and 4 genes.

1. arginosuccinate synthetase;argininosuccinate synthase (ARGSUCCINSYN-RXN), EC 6.3.4.5
   ATP + L-aspartate + L-citrulline => AMP + L-arginino-succinate + diphosphate + H+  (system)
   Genes: QWU49_RS02280 [WP_005825117.1]

2. argininosuccinate lyase;argininosuccinase (ARGSUCCINLYA-RXN), EC 4.3.2.1
   L-arginino-succinate <=> L-arginine + fumarate  (system)
   Genes: argH [WP_005825140.1]

3. carbamoyl phosphate synthase;carbamoyl-phosphate synthetase;carbamoyl phosphate synthetase;glutamine-dependent carbamoyl-phosphate synthase;carbamoyl-phosphate synthase (glutamine-hydrolysing) (CARBPSYN-RXN), EC 6.3.5.5
   2 ATP + L-glutamine + hydrogencarbonate + H2O => 2 ADP + carbamoyl phosphate + L-glutamate + 2 H+ + phosphate  (system)
   Genes: carA [WP_005827621.1] or carB [WP_005829587.1] or carB [WP_034525538.1]

Genes: QWU49_RS02280, argH, carA, carB